AGORA2 Bacillus cereus BAG1X2 2: Pyruvate metabolism
Organism: Bacillus cereus BAG1X2 2
27 reactions and 58 genes.

1. aldehyde dehydrogenase (aminoacetaldehyde, nad[c]) (AACGLYDH), EC 1.2.1.3
   Aminoacetaldehyde + H2O + NAD+ <=> Glycine + 2 H+ + NADH  (cytosol)
   Genes: WP_016081268.1 or WP_016082401.1 or ICK_RS21015 or ICK_RS10015

2. (R)-Acetoin racemase (ACTNR)
   (R)-Acetoin <=> (S)-Acetoin  (cytosol)
   Genes: ICK_RS08450 or WP_000589974.1

3. (S)-alpha-hydroxyglutarate dehydrogenase (AHGDH)
   NAD+ + (S)-2-Hydroxyglutarate <=> 2-Oxoglutarate + H+ + NADH  (cytosol)
   Genes: WP_016082326.1

4. 2-Oxogluterate synthase (AKGS), EC 1.2.4.2, 1.8.1.4, 2.3.1.61
   CO2 + NADH + Succinyl-CoA => 2-Oxoglutarate + CoA + NAD+  (cytosol)
   Genes: ICK_RS21125 or ICK_RS21130

5. alcohol dehydrogenase (glycerol) (ALCD19), EC 1.1.1.1
   D-Glyceraldehyde + H+ + NADH <=> Glycerol + NAD+  (cytosol)
   Genes: WP_016082760.1 or WP_016081417.1 or ICK_RS30165 or ICK_RS05800 or ICK_RS16335 or ICK_RS14300

6. alcohol dehydrogenase (butanol) (ALCD4), EC 1.1.1.-
   butanol + NAD+ <=> Butanal + H+ + NADH  (cytosol)
   Genes: unknown gene and (ICK_RS09170 or WP_016080597.1)

7. alcohol dehydrogenase Propanal (ALCDPPAL)
   H+ + NADH + Propanal <=> NAD+ + 1-Propanol  (cytosol)
   Genes: WP_016081800.1

8. Dihydroxyacetone phosphotransferase (DHAPT), EC 2.7.1.121
   glycerone + Phosphoenolpyruvate => Dihydroxyacetone phosphate + Pyruvate  (cytosol)
   Genes: ICK_RS30405 or ICK_RS30400

9. Methylglyoxal Synthase (MGSA), EC 4.2.3.3
   Dihydroxyacetone phosphate => methylglyoxal + phosphate  (cytosol)
   Genes: ICK_RS19795 or WP_000684765.1

10. Lactoylglutathione Lyase (LGTHL), EC 4.4.1.5
   Reduced glutathione + methylglyoxal => (R)-S-lactoylglutathionate(1-)  (cytosol)
   Genes: ICK_RS12015 or ICK_RS01460 or WP_016080898.1 or ICK_RS23200 or WP_016081036.1 or WP_016081133.1 or WP_016081031.1 or WP_000610162.1

11. Hydroxyacylglutathione Hydrolase (GLYOX), EC 3.1.2.6
   H2O + (R)-S-lactoylglutathionate(1-) => Reduced glutathione + H+ + D-lactate  (cytosol)
   Genes: WP_016082963.1 or WP_016082765.1

12. D-Lactate Dehydrogenase (LDH_D), EC 1.1.1.28
   D-lactate + NAD+ <=> H+ + NADH + Pyruvate  (cytosol)

13. 2-aceto-2-hydroxybutanoate synthase (ACHBS), EC 2.2.1.6
   2-Oxobutanoate + H+ + Pyruvate => (S)-2-Aceto-2-hydroxybutanoate + CO2  (cytosol)
   Genes: WP_016082705.1

14. pyruvate formate lyase (PFL), EC 2.3.1.54
   CoA + Pyruvate => Acetyl-CoA + Formate  (cytosol)
   Genes: ICK_RS24880 or ICK_RS24875

15. acetaldehyde dehydrogenase (acetylating) (ACALD), EC 1.2.1.10
   Acetaldehyde + CoA + NAD+ <=> Acetyl-CoA + H+ + NADH  (cytosol)
   Genes: ICK_RS05800 or ICK_RS30165

16. Acetyl-CoA:carbon-dioxide ligase (ADP-forming) (ACCOACL), EC 6.4.1.2
   Acetyl-CoA + Carboxybiotin-carboxyl-carrier protein => Holocarboxylase (biotin covalent bound to Lys residue of apoC) + Malonyl-CoA  (cytosol)
   Genes: ICK_RS04500 and (ICK_RS12620 or ICK_RS04505)

17. phosphotransacetylase (PTAr), EC 2.3.1.8
   Acetyl-CoA + phosphate <=> Acetyl phosphate + CoA  (cytosol)
   Genes: ICK_RS00595 or WP_000067215.1

18. acetate kinase (ACKr), EC 2.7.2.1
   Acetate + ATP <=> Acetyl phosphate + ADP  (cytosol)
   Genes: WP_016080076.1 or ICK_RS04325

19. pyruvate oxidase (POX), EC 1.2.2.2
   H2O + Pyruvate + Ubiquinone-8 => Acetate + CO2 + Ubiquinol-8  (cytosol)
   Genes: ICK_RS15820

20. Pyrophosphate:acetate phosphotransferase (PPIACPT)
   Acetate + Diphosphate => Acetyl phosphate + phosphate  (cytosol)
   Genes: ICK_RS25290 or WP_000113953.1

21. pyruvate decarboxylase (PYRDC), EC 4.1.1.1
   H+ + Pyruvate => Acetaldehyde + CO2  (cytosol)
   Genes: ICK_RS15405 or ICK_RS15405

22. pyruvate oxidase (PYROX), EC 1.2.3.3
   H+ + O2 + phosphate + Pyruvate => Acetyl phosphate + CO2 + Hydrogen peroxide  (cytosol)
   Genes: WP_016081699.1

23. S lactate acetaldehyde lyase formate forming (LACL)
   L-lactate => Acetaldehyde + Formate  (cytosol)
   Genes: ICK_RS18315

24. L-Lactate dehydrogenase, irreversible (L_LACD)
   2 Ferricytochrome c + L-lactate => 2 Ferrocytochrome C + 2 H+ + Pyruvate  (cytosol)
   Genes: WP_000715327.1 or WP_016079827.1 or ICK_RS18130 or ICK_RS03065 or ICK_RS02420 or WP_000715340.1 or ICK_RS30240 or WP_001038829.1

25. L-Lactate dehydrogenase (ubiquinone) (L_LACD2), EC 1.1.2.3
   L-lactate + Ubiquinone-8 => Pyruvate + Ubiquinol-8  (cytosol)
   Genes: ICK_RS30240 or WP_001038829.1 or WP_000715340.1 or ICK_RS02420 or ICK_RS03065 or ICK_RS18130 or WP_016079827.1 or WP_000715327.1

26. L-Lactate dehydrogenase (menaquinone) (L_LACD3), EC 1.1.2.3
   L-lactate + Menaquinone 8 => Menaquinol 8 + Pyruvate  (cytosol)
   Genes: ICK_RS30240 or WP_001038829.1 or WP_000715340.1 or ICK_RS02420 or ICK_RS03065 or ICK_RS18130 or WP_016079827.1 or WP_000715327.1

27. Malic Enzyme (NADP) (ME2), EC 1.1.1.40
   L-malate + NADP+ => CO2 + NADPH + Pyruvate  (cytosol)
   Genes: ICK_RS24450 or ICK_RS04490

Genes: WP_016081268.1, WP_016082401.1, ICK_RS21015, ICK_RS10015, ICK_RS05800, ICK_RS30165, ICK_RS04500, ICK_RS12620, ICK_RS04505, WP_016082705.1, WP_016080076.1, ICK_RS04325, ICK_RS08450, WP_000589974.1, WP_016082326.1, ICK_RS21125, ICK_RS21130, WP_016082760.1, WP_016081417.1, ICK_RS16335, ICK_RS14300, ICK_RS09170, WP_016080597.1, WP_016081800.1, ICK_RS30405, ICK_RS30400, WP_016082963.1, WP_016082765.1, ICK_RS18315, ICK_RS12015, ICK_RS01460, WP_016080898.1, ICK_RS23200, WP_016081036.1, WP_016081133.1, WP_016081031.1, WP_000610162.1, WP_000715327.1, WP_016079827.1, ICK_RS18130, ICK_RS03065, ICK_RS02420, WP_000715340.1, ICK_RS30240, WP_001038829.1, ICK_RS24450, ICK_RS04490, ICK_RS19795, WP_000684765.1, ICK_RS24880, ICK_RS24875, ICK_RS15820, ICK_RS25290, WP_000113953.1, ICK_RS00595, WP_000067215.1, ICK_RS15405, WP_016081699.1